NAD(P)/NADPH interconversion in an organism or community that the file does not name
Subsystem of output_orthofinder_from_CFT073 (PaulineGHG/aucomana), a genome-scale metabolic model of an organism or community that the file does not name. It holds 3 reactions and 18 genes.

- NAD+ + ATP => H+ + NADP+ + ADP in the cytosol. Probable inorganic polyphosphate/ATP-NAD kinase, encoded by SF2674.
- 5 H+ [cytosol] + a ubiquinone [cytosol] + NADH [cytosol] <=> 4 H+ [extracellular] + NAD+ [cytosol] + an ubiquinol [cytosol]. NADH dehydrogenase I, encoded by (SF2354) or (SF2356) or (SF2357) or (SF1113) or (SF2361) or (SF2355) or (SF2362) or (SF2353) or (SF2360) or (SF2363) or (SF2352) or (SF2358) or (SF2364) or (SF2359).
- NAD+ + NADPH <=> NADP+ + NADH in the cytosol. NAD(P) transhydrogenase, encoded by (SF4044) or (SF1623) or (SF1624).

Genes: SF2674, SF2354, SF2356, SF2357, SF1113, SF2361, SF2355, SF2362, SF2353, SF2360, SF2363, SF2352, SF2358, SF2364, SF2359, SF4044, SF1623, SF1624